Cardiolipin Biosynthesis CL(18:1(9Z)/18:4(6Z,9Z,12Z,15Z)/18:1(9Z)/16:1(9Z)) (SMP0653449)

Organism: Rattus norvegicus
Category: Metabolite Pathway / Metabolic
Propagated by homology from SMP0215003

Description:
Cardiolipin (CL) is an important component of the inner mitochondrial membrane where it constitutes about 20% of the total lipid composition. It is essential for the optimal function of numerous enzymes that are involved in mitochondrial energy metabolism (Wikipedia). Cardiolipin biosynthesis occurs mainly in the mitochondria, but there also exists an alternative synthesis route for CDP-diacylglycerol that takes place in the endoplasmic reticulum. This second route may supplement this pathway. All membrane-localized enzymes are coloured dark green in the image. First, dihydroxyacetone phosphate (or glycerone phosphate) from glycolysis is used by the cytosolic enzyme glycerol-3-phosphate dehydrogenase [NAD(+)] to synthesize sn-glycerol 3-phosphate. Second, the mitochondrial outer membrane enzyme glycerol-3-phosphate acyltransferase esterifies an acyl-group to the sn-1 position of sn-glycerol 3-phosphate to form 1-acyl-sn-glycerol 3-phosphate (lysophosphatidic acid or LPA). Third, the enzyme 1-acyl-sn-glycerol-3-phosphate acyltransferase converts LPA into phosphatidic acid (PA or 1,2-diacyl-sn-glycerol 3-phosphate) by esterifying an acyl-group to the sn-2 position of the glycerol backbone. PA is then transferred to the inner mitochondrial membrane to continue cardiolipin synthesis. Fourth, magnesium-dependent phosphatidate cytidylyltransferase catalyzes the conversion of PA into CDP-diacylglycerol. Fifth, CDP-diacylglycerol--glycerol-3-phosphate 3-phosphatidyltransferase synthesizes phosphatidylglycerophosphate (PGP). Sixth, phosphatidylglycerophosphatase and protein-tyrosine phosphatase dephosphorylates PGP to form phosphatidylglycerol (PG). Last, cardiolipin synthase catalyzes the synthesis of cardiolipin by transferring a phosphatidyl group from a second CDP-diacylglycerol to PG. It requires a divalent metal cation cofactor.

References:
PMID 15057822, PMID 22673903, PMID 15489334, PMID 15632090